Cardiolipin Biosynthesis CL(i-12:0/i-12:0/a-15:0/a-21:0)[rac] (SMP0431208)

Organism: Mus musculus
Category: Metabolite Pathway / Metabolic

Description:
Cardiolipin (CL) is an important component of the inner mitochondrial membrane where it constitutes about 20% of the total lipid composition. It is essential for the optimal function of numerous enzymes that are involved in mitochondrial energy metabolism (Wikipedia). Cardiolipin biosynthesis occurs mainly in the mitochondria, but there also exists an alternative synthesis route for CDP-diacylglycerol that takes place in the endoplasmic reticulum. This second route may supplement this pathway. All membrane-localized enzymes are coloured dark green in the image. First, dihydroxyacetone phosphate (or glycerone phosphate) from glycolysis is used by the cytosolic enzyme glycerol-3-phosphate dehydrogenase [NAD(+)] to synthesize sn-glycerol 3-phosphate. Second, the mitochondrial outer membrane enzyme glycerol-3-phosphate acyltransferase esterifies an acyl-group to the sn-1 position of sn-glycerol 3-phosphate to form 1-acyl-sn-glycerol 3-phosphate (lysophosphatidic acid or LPA). Third, the enzyme 1-acyl-sn-glycerol-3-phosphate acyltransferase converts LPA into phosphatidic acid (PA or 1,2-diacyl-sn-glycerol 3-phosphate) by esterifying an acyl-group to the sn-2 position of the glycerol backbone. PA is then transferred to the inner mitochondrial membrane to continue cardiolipin synthesis. Fourth, magnesium-dependent phosphatidate cytidylyltransferase catalyzes the conversion of PA into CDP-diacylglycerol. Fifth, CDP-diacylglycerol--glycerol-3-phosphate 3-phosphatidyltransferase synthesizes phosphatidylglycerophosphate (PGP). Sixth, phosphatidylglycerophosphatase and protein-tyrosine phosphatase dephosphorylates PGP to form phosphatidylglycerol (PG). Last, cardiolipin synthase catalyzes the synthesis of cardiolipin by transferring a phosphatidyl group from a second CDP-diacylglycerol to PG. It requires a divalent metal cation cofactor.

Proteins:
Glycerol-3-phosphate dehydrogenase [NAD(+)], cytoplasmic (Gpd1, P13707); Glycerol-3-phosphate dehydrogenase [NAD(+)], cytoplasmic (Gpd1, Q5DTS5); 1-Acyl-sn-glycerol-3-phosphate acyltransferase epsilon (Agpat5, Q9D1E8); 1-acyl-sn-glycerol-3-phosphate acyltransferase epsilon (Agpat5, Q8CGN6); Phosphatidate cytidylyltransferase 2 (Cds2, Q99L43); Phosphatidate cytidylyltransferase 2 (Cds2, Q6NSU1); CDP-diacylglycerol--glycerol-3-phosphate 3-phosphatidyltransferase, mitochondrial (Pgs1, Q8BHF7); CDP-diacylglycerol--glycerol-3-phosphate 3-phosphatidyltransferase, mitochondrial (Pgs1, Q8R4R7); Phosphatidylglycerophosphatase and protein-tyrosine phosphatase 1 (Ptpmt1, Q66GT5); Phosphatidylglycerophosphatase and protein-tyrosine phosphatase 1 (Ptpmt1, Q9D622); Glycerol-3-phosphate acyltransferase; Cardiolipin synthase

Genes in the diagram:
Gpam, Crls1

Metabolites:
CDP-DG(a-15:0/a-21:0); CDP-DG(i-12:0/i-12:0); Coenzyme A; Cytidine monophosphate; Cytidine triphosphate; Dihydroxyacetone phosphate; Glycerol 3-phosphate; Hydrogen Ion; Isododecanoyl-CoA; LysoPA(i-12:0/0:0); NAD; NADH; PA(i-12:0/i-12:0); PG(16:0/16:0); PGP(i-12:0/i-12:0); Phosphate; Pyrophosphate; Water

Reactions among these elements:
1. Dihydroxyacetone phosphate + NADH => Glycerol 3-phosphate + NAD; catalyst: Glycerol-3-phosphate dehydrogenase [NAD(+)], cytoplasmic (Gpd1)
2. Isododecanoyl-CoA + Glycerol 3-phosphate => Coenzyme A + LysoPA(i-12:0/0:0); catalyst: Glycerol-3-phosphate acyltransferase
3. LysoPA(i-12:0/0:0) + Isododecanoyl-CoA => PA(i-12:0/i-12:0) + Coenzyme A; catalyst: 1-Acyl-sn-glycerol-3-phosphate acyltransferase epsilon
4. Cytidine triphosphate + PA(i-12:0/i-12:0) => Pyrophosphate + CDP-DG(i-12:0/i-12:0); catalyst: Phosphatidate cytidylyltransferase 2
5. CDP-DG(i-12:0/i-12:0) + Glycerol 3-phosphate => PGP(i-12:0/i-12:0) + Cytidine monophosphate; catalyst: CDP-diacylglycerol--glycerol-3-phosphate 3-phosphatidyltransferase, mitochondrial

References:
PMID 3027100, PMID 3755721, PMID 3015943, PMID 1721057, PMID 16682971, PMID 16141072